glyoxylatecycle, TCAcyclevariationIII(eukaryotic), TCAcyclevariationIV in an organism or community that the file does not name
Subsystem of PlantCoreMetabolism v2.0.0 (cropsinsilico/tissue-specific-FBA-models), a genome-scale metabolic model of an organism or community that the file does not name. It holds 6 reactions.

reaction | equation | compartment | EC | gene rule | PMID
ACONITATEDEHYDR_RXN_c: ACONITATEDEHYDR-RXN:Aconitate hydratase | Citrate ⇌ CIS-ACONITATE + H2O | cytoplasm | 4.2.1.3 | - | -
ACONITATEHYDR_RXN_c: ACONITATEHYDR-RXN:NIL | CIS-ACONITATE + H2O ⇌ THREO-DS-ISO-CITRATE | cytoplasm | 4.2.1.3 | - | -
CITSYN_RXN_x: CITSYN-RXN:Citrate (si)-synthase | H2O + OXALACETIC_ACID + ACETYL-COA → H+ + Citrate + CO-A | peroxisome | 2.3.3.1 | - | -
CITSYN_RXN_m: CITSYN-RXN:Citrate (si)-synthase | H2O + ACETYL-COA + OXALACETIC_ACID → CO-A + Citrate + H+ | mitochondrion | 2.3.3.1 | - | -
ACONITATEDEHYDR_RXN_m: ACONITATEDEHYDR-RXN:Aconitate hydratase | Citrate ⇌ CIS-ACONITATE + H2O | mitochondrion | 4.2.1.3 | - | -
ACONITATEHYDR_RXN_m: ACONITATEHYDR-RXN:NIL | CIS-ACONITATE + H2O ⇌ THREO-DS-ISO-CITRATE | mitochondrion | 4.2.1.3 | - | -